Glycolysis / Gluconeogenesis in Companilactobacillus kimchiensis
Subsystem of Lactobacillus kimchiensis strain DSM 24716 (Tjmoutinho/Lactobacillus), a genome-scale metabolic model of Companilactobacillus kimchiensis. It holds 21 reactions and 40 genes.
The model file names no subsystems; reactions are grouped by the subsystem or pathway that their identifiers have in BiGG, VMH, KEGG or MetaCyc, so a group may be only a fragment of its pathway.

1. ITP:oxaloacetate carboxy-lyase (adding ITP; phosphoenolpyruvate-forming) (rxn00519_c), EC 4.1.1.32
   Oxaloacetate + ITP <=> CO2 + Phosphoenolpyruvate + IDP  (cytosol)
   Genes: 993692_._3_._peg_._597

2. ATP:pyruvate 2-O-phosphotransferase (rxn00148_c), EC 2.7.1.40
   ATP + Pyruvate <=> ADP + Phosphoenolpyruvate + H+  (cytosol)
   Genes: 993692_._3_._peg_._1977

3. GTP:oxaloacetate carboxy-lyase (adding GTP;phosphoenolpyruvate-forming) (rxn00305_c), EC 4.1.1.32
   Oxaloacetate + GTP <=> CO2 + GDP + Phosphoenolpyruvate  (cytosol)
   Genes: 993692_._3_._peg_._597

4. 2-phospho-D-glycerate hydro-lyase (phosphoenolpyruvate-forming) (rxn00459_c), EC 4.2.1.11
   2-Phospho-D-glycerate <=> H2O + Phosphoenolpyruvate  (cytosol)
   Genes: 993692_._3_._peg_._1599 or 993692_._3_._peg_._2540

5. Salicin 6-phosphate glucohydrolase (rxn03482_c), EC 3.2.1.86
   H2O + Salicin-6P => beta-D-Glucose 6-phosphate + Saligenin  (cytosol)
   Genes: (993692_._3_._peg_._1851 or 993692_._3_._peg_._1852 or 993692_._3_._peg_._188 or 993692_._3_._peg_._2013 or 993692_._3_._peg_._2326 or 993692_._3_._peg_._2328 or 993692_._3_._peg_._2573 or 993692_._3_._peg_._411 or 993692_._3_._peg_._609 or 993692_._3_._peg_._720 or 993692_._3_._peg_._998) or (993692_._3_._peg_._1851 or 993692_._3_._peg_._1852 or 993692_._3_._peg_._188 or 993692_._3_._peg_._2013 or 993692_._3_._peg_._2326 or 993692_._3_._peg_._2328 or 993692_._3_._peg_._2573 or 993692_._3_._peg_._411 or 993692_._3_._peg_._609 or 993692_._3_._peg_._720 or 993692_._3_._peg_._998)

6. beta-D-Glucose 6-phosphate ketol-isomerase (rxn02380_c), EC 5.3.1.9
   beta-D-Glucose 6-phosphate <=> D-fructose-6-phosphate  (cytosol)
   Genes: 993692_._3_._peg_._620

7. ATP:beta-D-glucose 6-phosphotransferase (rxn01169_c), EC 2.7.1.1, 2.7.1.2
   ATP + beta-D-Glucose <=> ADP + H+ + beta-D-Glucose 6-phosphate  (cytosol)
   Genes: 993692_._3_._peg_._2453

8. alpha-D-Glucose 6-phosphate ketol-isomerase (rxn01977_c), EC 5.1.3.15, 5.3.1.9
   D-glucose-6-phosphate <=> beta-D-Glucose 6-phosphate  (cytosol)
   Genes: 993692_._3_._peg_._620

9. D-Glyceraldehyde-3-phosphate:NAD+ oxidoreductase(phosphorylating) (rxn00781_c), EC 1.2.1.12, 1.2.1.59
   NAD + Phosphate + Glyceraldehyde3-phosphate <=> NADH + H+ + 1,3-Bisphospho-D-glycerate  (cytosol)
   Genes: 993692_._3_._peg_._124 or 993692_._3_._peg_._2537

10. ATP:3-phospho-D-glycerate 1-phosphotransferase (rxn01100_c), EC 2.7.2.3
   ATP + 3-Phosphoglycerate <=> ADP + 1,3-Bisphospho-D-glycerate  (cytosol)
   Genes: 993692_._3_._peg_._2538

11. 3-phospho-D-glycerate 1,2-phosphomutase (rxn01216_c), EC 5.4.2.1, 5.4.2.4
   H+ + 1,3-Bisphospho-D-glycerate <=> DPG  (cytosol)
   Genes: 993692_._3_._peg_._2517

12. (S)-Lactate:NAD+ oxidoreductase (rxn00499_c), EC 1.1.1.27
   NAD + L-Lactate <=> NADH + Pyruvate + H+  (cytosol)
   Genes: (993692_._3_._peg_._1420 or 993692_._3_._peg_._2610 or 993692_._3_._peg_._2611) or (993692_._3_._peg_._1420 or 993692_._3_._peg_._2610 or 993692_._3_._peg_._2611)

13. pyruvate:thiamin diphosphate acetaldehydetransferase (decarboxylating) (rxn00011_c), EC 1.2.4.1, 2.2.1.6, 4.1.1.1
   Pyruvate + TPP + H+ => CO2 + 2-Hydroxyethyl-ThPP  (cytosol)
   Genes: 993692_._3_._peg_._1490 or (993692_._3_._peg_._1895 and 993692_._3_._peg_._1896)

14. 2-(alpha-Hydroxyethyl)thiamine diphosphate:lipoamide (rxn02342_c), EC 1.2.4.1
   Lipoamide + 2-Hydroxyethyl-ThPP <=> TPP + S-Acetyldihydrolipoamide  (cytosol)
   Genes: 993692_._3_._peg_._1895 and 993692_._3_._peg_._1896

15. acetyl-CoA:enzyme N6-(dihydrolipoyl)lysine S-acetyltransferase (rxn01871_c), EC 2.3.1.12
   Acetyl-CoA + Dihydrolipoamide <=> CoA + S-Acetyldihydrolipoamide  (cytosol)
   Genes: 993692_._3_._peg_._1894

16. D-glyceraldehyde-3-phosphate aldose-ketose-isomerase (rxn00747_c), EC 5.3.1.1
   Glyceraldehyde3-phosphate <=> Glycerone-phosphate  (cytosol)
   Genes: 993692_._3_._peg_._151 or 993692_._3_._peg_._2539

17. Arbutin 6-phosphate glucohydrolase (rxn03481_c), EC 3.2.1.86
   H2O + Arbutin-6P => Quinol + beta-D-Glucose 6-phosphate  (cytosol)
   Genes: (993692_._3_._peg_._1851 or 993692_._3_._peg_._1852 or 993692_._3_._peg_._188 or 993692_._3_._peg_._2013 or 993692_._3_._peg_._2326 or 993692_._3_._peg_._2328 or 993692_._3_._peg_._2573 or 993692_._3_._peg_._411 or 993692_._3_._peg_._609 or 993692_._3_._peg_._720 or 993692_._3_._peg_._998) or (993692_._3_._peg_._1851 or 993692_._3_._peg_._1852 or 993692_._3_._peg_._188 or 993692_._3_._peg_._2013 or 993692_._3_._peg_._2326 or 993692_._3_._peg_._2328 or 993692_._3_._peg_._2573 or 993692_._3_._peg_._411 or 993692_._3_._peg_._609 or 993692_._3_._peg_._720 or 993692_._3_._peg_._998)

18. 2-Phospho-D-glycerate 2,3-phosphomutase (rxn01106_c), EC 5.4.2.1, 5.4.2.11, 5.4.2.12
   2-Phospho-D-glycerate <=> 3-Phosphoglycerate  (cytosol)
   Genes: 993692_._3_._peg_._1460 or 993692_._3_._peg_._480

19. Ethanol:NAD+ oxidoreductase (rxn00543_c), EC 1.1.1.1, 1.1.1.71
   NAD + Ethanol <=> NADH + H+ + Acetaldehyde  (cytosol)
   Genes: (993692_._3_._peg_._10 or 993692_._3_._peg_._1083 or 993692_._3_._peg_._128 or 993692_._3_._peg_._2332 or 993692_._3_._peg_._756) or (993692_._3_._peg_._10 or 993692_._3_._peg_._1083 or 993692_._3_._peg_._128 or 993692_._3_._peg_._2332 or 993692_._3_._peg_._756)

20. alpha-D-Glucose 1-phosphate 1,6-phosphomutase (rxn00704_c), EC 5.4.2.2, 5.4.2.5
   Glucose-1-phosphate <=> D-glucose-6-phosphate  (cytosol)
   Genes: 993692_._3_._peg_._131 or 993692_._3_._peg_._825

21. D-glucose 1-epimerase (rxn01171_c), EC 5.1.3.3
   D-Glucose <=> beta-D-Glucose  (cytosol)
   Genes: 993692_._3_._peg_._130